A KEGG organism pathway
Organism: Collinsella stercoris (Prokaryotes > Bacteria > Actinomycetota > Collinsella)
Derived from the reference map by orthology, which does not show that the pathway is active here.

## Reaction sequence 1
1. L-Glutamate => N-Acetyl-L-glutamate. Acetyl-CoA + L-Glutamate <=> CoA + N-Acetyl-L-glutamate (R00259, EC 2.3.1.1). Catalysed by glutamate N-acetyltransferase / amino-acid N-acetyltransferase: argJ (LK434_00320).
2. N-Acetyl-L-glutamate => N-Acetyl-L-glutamate 5-phosphate. ATP + N-Acetyl-L-glutamate <=> ADP + N-Acetyl-L-glutamate 5-phosphate (R02649, EC 2.7.2.8). Catalysed by acetylglutamate kinase: argB (LK434_00325).
3. N-Acetyl-L-glutamate 5-phosphate => N-Acetyl-L-glutamate 5-semialdehyde. N-Acetyl-L-glutamate 5-semialdehyde + Orthophosphate + NADP+ <=> N-Acetyl-L-glutamate 5-phosphate + NADPH + H+ (R03443, EC 1.2.1.38). Catalysed by N-acetyl-gamma-glutamyl-phosphate reductase: argC (LK434_00315).
4. N-Acetyl-L-glutamate 5-semialdehyde => N-Acetylornithine. N-Acetylornithine + 2-Oxoglutarate <=> N-Acetyl-L-glutamate 5-semialdehyde + L-Glutamate (R02283, EC 2.6.1.11). Catalysed by acetylornithine/N-succinyldiaminopimelate aminotransferase: LK434_00330.
5. N-Acetylornithine => L-Ornithine. N-Acetylornithine + L-Glutamate <=> L-Ornithine + N-Acetyl-L-glutamate (R02282, EC 2.3.1.35). Catalysed by glutamate N-acetyltransferase / amino-acid N-acetyltransferase: argJ.

## Reaction sequence 2
1. Oxaloacetate + Acetyl-CoA => Citrate. Citrate + CoA <=> Acetyl-CoA + H2O + Oxaloacetate (R00351, EC 2.3.3.1). Catalysed by citrate synthase: LK434_04925.
2. Citrate => Isocitrate. Citrate <=> cis-Aconitate + H2O (R01325, EC 4.2.1.3). Catalysed by aconitate hydratase: LK434_05340. Then: Isocitrate <=> cis-Aconitate + H2O (R01900, EC 4.2.1.3). Catalysed by aconitate hydratase: LK434_05340. Alternatively: Citrate <=> Isocitrate (R01324, EC 4.2.1.3). Catalysed by aconitate hydratase: LK434_05340.
3. Isocitrate => 2-Oxoglutarate. Isocitrate + NAD+ <=> 2-Oxoglutarate + CO2 + NADH + H+ (R00709, EC 1.1.1.41). Catalysed by isocitrate dehydrogenase (NAD+): LK434_06405.

## Further reactions
* 3-Methyl-2-oxobutanoic acid <=> L-Valine. L-Valine + 2-Oxoglutarate <=> 3-Methyl-2-oxobutanoic acid + L-Glutamate (R01214, EC 2.6.1.42). Catalysed by branched-chain amino acid aminotransferase: LK434_09535.
* (S)-3-Methyl-2-oxopentanoic acid <=> L-Isoleucine. L-Isoleucine + 2-Oxoglutarate <=> (S)-3-Methyl-2-oxopentanoic acid + L-Glutamate (R02199, EC 2.6.1.42). Catalysed by branched-chain amino acid aminotransferase: LK434_09535.
* L-Aspartate => 4-Phospho-L-aspartate. ATP + L-Aspartate <=> ADP + 4-Phospho-L-aspartate (R00480, EC 2.7.2.4). Catalysed by aspartate kinase: LK434_06850.
* 4-Phospho-L-aspartate => L-Aspartate 4-semialdehyde. L-Aspartate 4-semialdehyde + Orthophosphate + NADP+ <=> 4-Phospho-L-aspartate + NADPH + H+ (R02291, EC 1.2.1.11). Catalysed by aspartate-semialdehyde dehydrogenase: LK434_06845.
* 2-Oxoglutarate <=> L-Glutamate. L-Alanine + 2-Oxoglutarate <=> Pyruvate + L-Glutamate (R00258, EC 2.6.1.2). Catalysed by alanine-synthesizing transaminase: LK434_05550.
* Links 2-Oxoglutarate + L-Phenylalanine and L-Glutamate + Phenylpyruvate. L-Phenylalanine + 2-Oxoglutarate <=> Phenylpyruvate + L-Glutamate (R00694, EC 2.6.1.1). Catalysed by aspartate aminotransferase: LK434_07375.
* Links 2-Oxoglutarate + L-Tyrosine and L-Glutamate + 3-(4-Hydroxyphenyl)pyruvate. L-Tyrosine + 2-Oxoglutarate <=> 3-(4-Hydroxyphenyl)pyruvate + L-Glutamate (R00734, EC 2.6.1.1). Catalysed by aspartate aminotransferase: LK434_07375.
* Pyruvate => Acetyl-CoA. 2 Reduced ferredoxin + Acetyl-CoA + CO2 + 2 H+ <=> 2 Oxidized ferredoxin + Pyruvate + CoA (R01196, EC 1.2.7.1). Catalysed by pyruvate-ferredoxin/flavodoxin oxidoreductase: nifJ (LK434_07835).
* Pyruvate => Acetyl-CoA. Pyruvate + CoA + Oxidized flavodoxin <=> Acetyl-CoA + CO2 + Reduced flavodoxin (R10866, EC 1.2.8.1). Catalysed by pyruvate-ferredoxin/flavodoxin oxidoreductase: nifJ.
* 2-Oxobutanoate <=> (S)-2-Aminobutanoate. (S)-2-Aminobutanoate + 2-Oxoglutarate <=> 2-Oxobutanoate + L-Glutamate (R10991, EC 2.6.1.42). Catalysed by branched-chain amino acid aminotransferase: LK434_09535.
* Oxaloacetate <=> L-Aspartate. L-Aspartate + 2-Oxoglutarate <=> Oxaloacetate + L-Glutamate (R00355, EC 2.6.1.1). Catalysed by aspartate aminotransferase: LK434_07375.
* 4-Methyl-2-oxopentanoate <=> L-Leucine. L-Leucine + 2-Oxoglutarate <=> 4-Methyl-2-oxopentanoate + L-Glutamate (R01090, EC 2.6.1.42). Catalysed by branched-chain amino acid aminotransferase: LK434_09535.
* Links 2-Oxo-5-methylthiopentanoic acid and Homomethionine. 2-Oxo-5-methylthiopentanoic acid + L-Amino acid <=> Homomethionine + 2-Oxo acid (R08622, EC 2.6.1.-). Catalysed by branched-chain amino acid aminotransferase: LK434_09535.
* Links 2-Oxo-6-methylthiohexanoic acid and Dihomomethionine. 2-Oxo-6-methylthiohexanoic acid + L-Amino acid <=> Dihomomethionine + 2-Oxo acid (R08626, EC 2.6.1.-). Catalysed by branched-chain amino acid aminotransferase: LK434_09535.

Name of this pathway: 2-Oxocarboxylic acid metabolism - Collinsella stercoris
KEGG pathway cstc01210
Class: Pathway map

2-Oxocarboxylic acids, also called 2-oxo acids and alpha-keto acids, are the most elementary set of metabolites that includes pyruvate (2-oxopropanoate), 2-oxobutanoate, oxaloacetate (2-oxosuccinate) and 2-oxoglutarate. This diagram illustrates the architecture of chain extension and modification reaction modules for 2-oxocarboxylic acids. The chain extension module RM001 is a tricarboxylic pathway where acetyl-CoA derived carbon is used to extend the chain length by one. The chain modification modules RM002 (including RM032) and RM033, together with a reductive amination step (RC00006 or RC00036), generate basic and branched-chain amino acids, respectively. The modification module RM030 is used in the biosynthesis of glucosinolates, a class of plant secondary metabolites, for conversion to oxime followed by addition of thio-glucose moiety. Furthermore, the chain extension from 2-oxoadipate to 2-oxosuberate is followed by coenzyme B biosynthesis in methonogenic archaea.

## Modules complete in this genome
* Ornithine biosynthesis, glutamate => ornithine (M00028)
* Citrate cycle, first carbon oxidation, oxaloacetate => 2-oxoglutarate (M00010)
* Pyruvate oxidation, pyruvate => acetyl-CoA (M00307)

## Related pathways
* Citrate cycle (TCA cycle); Arginine biosynthesis; Alanine, aspartate and glutamate metabolism; Glycine, serine and threonine metabolism; Cysteine and methionine metabolism; Valine, leucine and isoleucine biosynthesis; Lysine biosynthesis; Pyruvate metabolism; Propanoate metabolism; Methane metabolism
